iKS1317_legacy (sulheim/iKS1317), a genome-scale metabolic model of Streptomyces coelicolor A3(2): subsystems with one or two reactions
The model file names no subsystems; reactions are grouped by the subsystem or pathway that their identifiers have in BiGG, VMH, KEGG or MetaCyc, so a group may be only a fragment of its pathway.

- CoA + 3-Oxoadipyl-CoA => Acetyl-CoA + Succinyl-CoA in the cytoplasm. 3-oxoadipyl-CoA thiolase (EC 2.3.1.16, 2.3.1.174), encoded by SCO6701 or SCO6967 or SCO3079 or SCO6731.
Subsystem: Benzoate degradation

- NAD+ + Formate => CO2 + NADH in the cytoplasm. formate dehydrogenase (EC 1.2.1.2), encoded by SCO6561.
Subsystem: Methane metabolism

- O2 + Glycolate => Glyoxylate + Hydrogen peroxide in the cytoplasm. Glycolate oxidase (EC 1.1.3.15), encoded by SCO2925.
- 4-Hydroxy-2-oxoglutarate <=> Pyruvate + Glyoxylate in the cytoplasm. 2-dehydro-3-deoxy-phosphogluconate aldolase (EC 4.1.3.16, 4.1.3.42), encoded by SCO0852 or SCO2298 or SCO3473 or SCO3495.
Subsystem: Glyoxylate and dicarboxylate metabolism

- D-Mannitol + NAD+ => H+ + D-Fructose + NADH in the cytoplasm. mannitol 2-dehydrogenase (EC 1.1.1.11, 1.1.1.67), no gene assigned.
Subsystem: Mannitol Metabolism

- Phenylacetyl-CoA + H2O => CoA + Phenylacetic acid + H+ in the cytoplasm. phenylacetyl-CoA thioesterase (EC 3.1.2, 3.1.2.-, 3.1.2.20), encoded by SCO7470.
Subsystem: Aromatic Acid Breakdown

- 2 H+ + H2O + N-Carbamoylputrescine => CO2 + Ammonium + Putrescine in the cytoplasm. N-carbamoylputrescine amidase (EC 3.5.1.53), encoded by SCO6414.
Subsystem: Polyamine metabolism

- Ornithine + Carbamoyl phosphate => L-Citrulline + H+ + Phosphate in the cytoplasm. ornithine carbamoyltransferase (irreversible) (EC 2.1.3.3), encoded by SCO5976.
Subsystem: Arginine and proline metabolism;Urea cycle and metabolism of amino groups

- L-1-Pyrroline-3-hydroxy-5-carboxylate + H2O + H+ <=> L-4-Hydroxyglutamate semialdehyde in the cytoplasm. L-1-Pyrroline-3-hydroxy-5-carboxylate spontaneous conversion to L-4-Hydroxyglutamate semialdehyde, spontaneous (no gene).
Subsystem: Glyoxylate Biosynthesis

- 2 H+ + Urea + H2O => CO2 + 2 Ammonium in the cytoplasm. urease (EC 3.5.1.5), encoded by (SCO1234 and SCO1235 and SCO1236) or (SCO5525 and SCO5526).
Subsystem: UREA CYCLE

- CoA + tetradecanoate (n-C14:0) + ATP => Diphosphate + AMP + Tetradecanoyl-CoA (n-C14:0CoA) in the cytoplasm. fatty-acid-CoA ligase (tetradecanoate), encoded by SCO6196 or SCO6195 or SCO2131 or SCO2444 or SCO2561 or SCO2720 or SCO3436 or SCO4006 or SCO5983 or SCO6552 or SCO6968 or SCO7244 or SCO4503 or SCO6790.
Subsystem: Fatty Acid Degradation

- CoA + ATP + tetradecenoate (n-C14:1) => Diphosphate + AMP + Tetradecenoyl-CoA (n-C14:1CoA) in the cytoplasm. fatty-acid-CoA ligase (tetradecenoate) (EC 6.2.1.3), encoded by SCO6196 or SCO6195 or SCO2131 or SCO2444 or SCO2561 or SCO2720 or SCO3436 or SCO4006 or SCO5983 or SCO6552 or SCO6968 or SCO7244 or SCO4503 or SCO6790.
Subsystem: Fatty Acid Metabolism

- 5-amino-1-(5-phospho-D-ribosyl)imidazole + 2 H+ => Phosphate + 4-Amino-5-hydroxymethyl-2-methylpyrimidine + Glycolaldehyde in the cytoplasm. 4-amino-5-hydroxymethyl-2-methylpyrimidine synthetase, encoded by SCO3928.
Subsystem: Thiamine metabolism

- Biotin + H+ + ATP => Diphosphate + Biotinyl-5'-AMP in the cytoplasm. biotin-[acetyl-CoA-carboxylase] ligase (EC 6.2.1.11, 6.3.4.10, 6.3.4.11), encoded by SCO4927.
- Biotinyl-5'-AMP + Apo-[carboxylase] => H+ + AMP + Holo-[carboxylase] in the cytoplasm. biotin-[acetyl-CoA carboxylase] synthetase, encoded by SCO4927.
Subsystem: Biotin metabolism

- Hydrogenobyrinate a,c diamide + Co2+ + ATP + H2O => Phosphate + Cob(II)yrinate a,c diamide + 2 H+ + ADP in the cytoplasm. cobaltochelatase (EC 6.6.1.2), encoded by SCO1849.
Subsystem: Cofactor and Prosthetic Group Biosynthesis, Porphyrin and Chlorophyll Metabolism

- Isopentenyl diphosphate + Farnesyl diphosphate => Diphosphate + Geranylgeranyl diphosphate in the cytoplasm. farnesyltranstransferase (EC 2.5.1.29), encoded by SCO0185 or SCO0565 or SCO0568 or SCO5250 or SCO6763.
Subsystem: Cholesterol metabolism

- H2O + Reduced glutathione => Cys-Gly + L-Glutamate in the cytoplasm. glutathione hydralase, encoded by SCO5945 or SCO6407 or SCO6444.
- 2 Reduced glutathione + Hydrogen peroxide => 2 H2O + Oxidized glutathione in the cytoplasm. glutathione peridoxase (EC 1.11.1.9), encoded by SCO4444.
Subsystem: Glutathione metabolism

- Isopentenyl diphosphate + all-trans-Hexaprenyl diphosphate => Diphosphate + all-trans-Heptaprenyl diphosphate in the cytoplasm. trans-hexaprenyltranstransferase (EC 2.5.1.-), encoded by SCO4583.
- Glycerol 3-phosphate + H+ + CTP => Diphosphate + CDPglycerol in the cytoplasm. glycerol-3-phosphate cytidylyltransferase (EC 2.7.7.39), no gene assigned.
Subsystem: Teichoic acid biosynthesis

- Precorrin 8 + H+ => Hydrogenobyrinate in the cytoplasm. precorrin-8X methylmutase (EC 5.4.99.61), encoded by SCO3282.
Subsystem: Cofactor biosynthesis: Vitamin B12

- arsenate + 2 mycothiol (reduced) => Mycothione + H2O + arsenite in the cytoplasm. arsenate reductase (EC 1.20.4.1), encoded by SCO2206 or SCO6835.
- Hydrogen sulfide + 2 O2 => 2 H+ + Sulfate in the cytoplasm. Hydrogen sulfide oxidation, spontaneous (no gene).
Subsystem: Inorganic Ion Transport and Metabolism

- H+ [cytoplasm] + Cu+ [extracellular] => H+ [extracellular] + Cu+ [cytoplasm]. copper transport in via proton antiport, no gene assigned.
Subsystem: Transport, Outer Membrane

- D-Glucose 6-phosphate => 1D-myo-Inositol 1-phosphate in the cytoplasm. myo-Inositol-1-phosphate synthase (EC 5.5.1.4), encoded by SCO3243 or SCO3899 or SCO6573.
Subsystem: Inositol phosphate metabolism

- D-Glucose 6-phosphate => 1L-myo-Inositol 1-phosphate in the cytoplasm. myo-Inositol-1-phosphate synthase, encoded by SCO3243 or SCO3899 or SCO6573.
- CoA + NAD+ + Malonate semialdehyde => Acetyl-CoA + CO2 + NADH in the cytoplasm. methylmalonate-semialdehyde dehydrogenase (malonic semialdehyde) (EC 1.2.1, 1.2.1.18, 1.2.1.27), encoded by SCO2726.
Subsystem: Inositol Metabolism

- Spermidine + S-Adenosylmethioninamine => 5-Methylthioadenosine + H+ + Spermine in the cytoplasm. spermine synthase (EC 2.5.1.16, 2.5.1.22), encoded by SCO3655 or SCO2455.
Subsystem: Urea cycle/amino group metabolism

- 2 Undecaprenyl-diphospho-N-acetylmuramoyl-(N-acetylglucosamine)-L-ala-D-glu-meso-2,6-diaminopimeloyl-D-ala-D-ala => 2 Undecaprenyl diphosphate + 2 H+ + two linked disacharide pentapeptide murein units (uncrosslinked, middle of chain) in the cytoplasm. murein polymerizing transglycosylase, encoded by (SCO3847 or SCO5301) and (SCO2709 or SCO3894).
- two linked disacharide pentapeptide murein units (uncrosslinked, middle of chain) + Undecaprenyl-diphospho-N-acetylmuramoyl-(N-acetylglucosamine)-L-ala-D-glu-meso-2,6-diaminopimeloyl-D-ala-D-ala => Undecaprenyl diphosphate + H+ + three linked disacharide pentapeptide murein units (uncrosslinked, middle of chain) in the cytoplasm. murein polymerizing transglycosylase 2 (three linked units), encoded by (SCO3847 or SCO5301) and (SCO2709 or SCO3894).
Subsystem: Murein Biosynthesis

- H+ + H2O + CTP => UTP + Ammonium in the cytoplasm. dCTP deaminase (EC 3.5.4.13), encoded by SCO3678.
Subsystem: Pyrimidine metabolism

- ATP + H2O => Phosphate + H+ + ADP in the cytoplasm. nucleoside-triphosphatase (ATP) (EC 3.6.1.15, 3.6.1.3, 3.6.1.5), encoded by SCO0006.
- ATP + H2O => Phosphate + H+ + ADP in the cytoplasm. ATP maintenance requirement (EC 3.6.1.15, 3.6.1.3, 3.6.1.5), no gene assigned.
Subsystem: Biomass and maintenance functions

- 5,10-Methylenetetrahydrofolate + Reduced FMN + dUMP => dTMP + 5,6,7,8-Tetrahydrofolate + FMN in the cytoplasm. thymidylate synthase (Flavin-dependent) (EC 2.1.1.45), encoded by SCO5743.
Subsystem: Nucleotide interconversion

- Pyruvate + H2O + FAD => CO2 + Acetate + FADH2 in the cytoplasm. pyruvate oxidase, encoded by SCO6155 or SCO7412.
Subsystem: Energy Production and Conversion

- Diphosphate + ATP <=> ADP + Inorganic triphosphate in the cytoplasm. polyphosphate kinase, encoded by SCO4145.
Subsystem: Respiration

- Menaquinone 9 [cytoplasm] + Succinate [cytoplasm] + 2 H+ [extracellular] => 2 H+ [cytoplasm] + Menaquinol 9 [cytoplasm] + Fumarate [cytoplasm]. succinate dehydrogenase (menaquione-9), encoded by (SCO4856 or SCO5107 or SCO7109) and (SCO4855 or SCO5106) and SCO4858 and SCO4857.
Subsystem: Energy Metabolism

- CO2 + 5-amino-1-(5-phospho-D-ribosyl)imidazole <=> 5-amino-1-(5-phospho-D-ribosyl)imidazole-4-carboxylate + H+ in the cytoplasm. phosphoribosylaminoimidazole carboxylase (EC 4.1.1.21), encoded by SCO3059 and SCO3060.
Subsystem: IMP Biosynthesis

- Pyruvate + Bicarbonate + ATP => H+ + Phosphate + Oxaloacetate + ADP in the cytoplasm. pyruvate carboxylase (EC 6.4.1.1), encoded by SCO0546.
Subsystem: TCA cycle

- L-Allo-threonine => Glycine + Acetaldehyde in the cytoplasm. L-allo-Threonine Aldolase, encoded by SCO1087 or SCO4837 or SCO5470 or SCO5364.
- L-Threonine => Acetaldehyde + Glycine in the cytoplasm. Threonine aldolase, encoded by SCO1087 or SCO4837 or SCO5470 or SCO5364.
Subsystem: Glycine, serine, alanine, and threonine metabolism

- 2-Dehydro-3-deoxy-D-gluconate [extracellular] + H+ [extracellular] <=> 2-Dehydro-3-deoxy-D-gluconate [cytoplasm] + H+ [cytoplasm]. 2-dehydro-3-deoxy-D-gluconate transport via proton symport, reversible, no gene assigned.
Subsystem: Secondary transporters

- D-Glucarate [extracellular] + H+ [extracellular] <=> H+ [cytoplasm] + D-Glucarate [cytoplasm]. D-glucarate transport via proton symport, reversible, encoded by SCO2541.
Subsystem: Putative Transporters

- Methanol [extracellular] <=> Methanol [cytoplasm]. Methanol reversible transport via diffusion, spontaneous (no gene).
Subsystem: Transport, Endoplasmic Reticular

- H2O [cytoplasm] + ATP [cytoplasm] + Ornithine [extracellular] => Ornithine [cytoplasm] + H+ [cytoplasm] + Phosphate [cytoplasm] + ADP [cytoplasm]. ornithine transport via ABC system (EC 3.6.3.21), encoded by SCO2831 and SCO2829 and SCO2830 and SCO2828.
Subsystem: ORN transport

- L-Phenylalanine + H+ => CO2 + Phenethylamine in the cytoplasm. L-Phenylalanine carboxy-lyase (EC 4.1.1.28, 4.1.1.53), no gene assigned.
- O2 + Phenethylamine + H2O => Ammonium + Hydrogen peroxide + Phenylacetaldehyde in the cytoplasm. Phenethylamine oxidase (EC 1.4.3.21, 1.4.3.22, 1.4.3.4), no gene assigned.
Subsystem: Phenylalanine metabolism

- trans-Aconitate <=> cis-Aconitate in the cytoplasm. aconitate isomerase (spontaneous) (EC 5.3.3.7), spontaneous (no gene).
- trans-Aconitate + S-Adenosyl-L-methionine => S-Adenosyl-L-homocysteine + E-3-carboxy-2-pentenedioate 6-methyl ester in the cytoplasm. Trans-aconitate methyltransferase (EC 2.1.1.144), encoded by SCO3132.
Subsystem: Alternate Carbon

- Betaine aldehyde + H2O + NADP+ => 2 H+ + NADPH + Glycine betaine in the cytoplasm. betaine-aldehyde dehydrogenase (EC 1.2.1.8), encoded by SCO4828 or SCO5657 or SCO5666.
Subsystem: Alternate Carbon and Nitrogen source, Amines and Polyamines Metabolism

- 2 Hydrogen peroxide => O2 + 2 H2O in the cytoplasm. catalase (EC 1.11.1.21, 1.11.1.6), encoded by SCO0379 or SCO0560 or (SCO0666 and SCO2529) or SCO6204 or SCO7590.
- 2 H+ + 2 Superoxide anion => Hydrogen peroxide + O2 in the cytoplasm. superoxide dismutase (EC 1.15.1.1), encoded by SCO0999 or SCO2633 or SCO5254.
Subsystem: ROS Detoxification

- NAD+ + Choline => H+ + Betaine aldehyde + NADH in the cytoplasm. choline dehydrogenase (EC 1.1.1, 1.1.1.1), encoded by SCO4829 or SCO0199 or SCO1705 or SCO7362.
Subsystem: Other Amino Acid Metabolism

- Reduced thioredoxin + Hydrogen peroxide => Oxidized thioredoxin + 2 H2O in the cytoplasm. hydrogen peroxide reductase (thioredoxin) (EC 1.11.1.15, 1.11.1.16), encoded by ((SCO2901 or SCO7353) and (SCO0885 or SCO3889 or SCO5419 or SCO5438)) or SCO4444.
Subsystem: Cofactor and Prosthetic Group Metabolism

- (S)-3-Hydroxyisobutyrate + NAD+ <=> H+ + (S)-Methylmalonate semialdehyde + NADH in the cytoplasm. 3-hydroxyisobutyrate dehydrogenase, encoded by SCO0907.
- NAD+ + L-Isoleucine + H2O => H+ + Ammonium + (S)-3-Methyl-2-oxopentanoate + NADH in the cytoplasm. isoleucine dehydrogenase (NAD, irreversible) (EC 1.4.1.20, 1.4.1.9), encoded by SCO4089.
Subsystem: Amino acids and related molecules

- Sedoheptulose 1,7-bisphosphate + H2O => Phosphate + Sedoheptulose 7-phosphate in the cytoplasm. Phosphoric-monoester hydrolases (EC 3.1.3.11, 3.1.3.37), encoded by SCO5047.
Subsystem: Carbon fixation

- H+ + Phenylpyruvate => CO2 + Phenylacetaldehyde in the cytoplasm. phenylpyruvate decarboxylase (EC 4.1.1.-, 4.1.1.43), no gene assigned.
Subsystem: Aromatic Compounds Degradation, Phenylacetyl CoA Catabolom

- 5,6,7,8-Tetrahydrofolate + S-Aminomethyldihydrolipoylprotein + H+ => Dihydrolipoylprotein + 5,10-Methylenetetrahydrofolate + Ammonium in the cytoplasm. Aminomethyltransferase (EC 2.1.2.10), encoded by SCO5472.
Subsystem: One carbon pool by folate

- dihydrolipoamide + NAD+ <=> H+ + lipoamide + NADH in the cytoplasm. Dihydrolipoamide dehydrogenase (EC 1.8.1, 1.8.1.4), encoded by SCO0884 or SCO2180 or SCO4919.
Subsystem: Glycolysis / Gluconeogenesis;Alanine and aspartate metabolism;Glycine, serine and threonine metabolism

- Bicarbonate + ATP + Holo-[carboxylase] => Carboxybiotin-carboxyl-carrier protein + H+ + Phosphate + ADP in the cytoplasm. biotin-carboxyl-carrier-protein:carbon-dioxide ligase (ADP-forming) (EC 6.3.4.14, 6.4.1.1), encoded by SCO2777 or SCO4921 or SCO6271.
- Acetyl-CoA + Carboxybiotin-carboxyl-carrier protein <=> Holo-[carboxylase] + Malonyl-CoA in the cytoplasm. carboxybiotin-carboxyl-carrier-protein:acetyl-CoA carboxytransferase (EC 6.4.1.2), encoded by (SCO6271 or SCO4921) and SCO2445 and SCO2777.
Subsystem: Fatty acid biosynthesis

- H2O + 2-Amino-4-hydroxy-6-(erythro-1,2,3-trihydroxypropyl)dihydropteridine triphosphate => Diphosphate + Dihydroneopterin phosphate in the cytoplasm. ATP-dependent DNA helicase (EC 3.6.1.67), no gene assigned.
- 6-hydroxymethyl dihydropterin + 4-Aminobenzoate => H2O + Dihydropteroate in the cytoplasm. Dihydropteroate synthase, encoded by SCO3398 or SCO5141.
Subsystem: Folate biosynthesis

- 2 H+ + NADPH + 5,10-Methylenetetrahydrofolate => NADP+ + 5-Methyltetrahydrofolate in the cytoplasm. Methylenetetrahydrofolate reductase (NADPH) (EC 1.5.1.20), encoded by SCO2103.
Subsystem: Cofactor biosynthesis: Folate biosynthesis

- Choline + FAD => Betaine aldehyde + FADH2 in the cytoplasm. Choline dehydrogenase (EC 1.1.99.1), encoded by SCO4829.
Subsystem: Other function

- 2 Oxidized ferredoxin + NADPH => H+ + NADP+ + 2 Reduced ferredoxin in the cytoplasm. putative ferredoxin/ferredoxin-NADP reductase (EC 1.18.1.2), encoded by SCO0681.
Subsystem: Photosynthesis

- Ornithine [cytoplasm] + L-Arginine [extracellular] <=> Ornithine [extracellular] + L-Arginine [cytoplasm]. arginine/ornithine antiporter, no gene assigned.
Subsystem: ARG transport

- Fumarate [extracellular] + Succinate [cytoplasm] <=> Succinate [extracellular] + Fumarate [cytoplasm]. succinate/fumarate antiporter, no gene assigned.
Subsystem: FUM transport

- Nitrate [extracellular] <=> Nitrate [cytoplasm]. nitrate transport via diffusion, no gene assigned.
Subsystem: NO3 transport

- Phosphoenolpyruvate [cytoplasm] + D-Sorbitol [extracellular] => Pyruvate [cytoplasm] + Sorbitol 6-phosphate [cytoplasm]. D-sorbitol transport via PEP:PTS, encoded by SCO0434 and SCO1390 and SCO2906 and SCO2907 and SCO3196.
Subsystem: PEP-dependent transporter

- H2O [cytoplasm] + ATP [cytoplasm] + sucrose [extracellular] => Sucrose [cytoplasm] + H+ [cytoplasm] + Phosphate [cytoplasm] + ADP [cytoplasm]. sucrose transport via ABC system, no gene assigned. Closed in the default model.
Subsystem: SUC transport

- 5-Hydroxyisourate + H2O <=> H+ + 5-Hydroxy-2-oxo-4-ureido-2,5-dihydro-1H-imidazole-5-carboxylate in the cytoplasm. 5-hydroxyisourate amidohydrolase (EC 3.5.2.17), encoded by SCO6210.
- H+ + 5-Hydroxy-2-oxo-4-ureido-2,5-dihydro-1H-imidazole-5-carboxylate <=> CO2 + Allantoin in the cytoplasm. 5-hydroxy-2-oxo-4-ureido-2,5-dihydro-1H-imidazole-5-carboxylate carboxy-lyase [(S)-allantoin-forming], encoded by SCO6209.
Subsystem: Purine catabolism

- ATP + L-Cysteine + D-4'-Phosphopantothenate => Diphosphate + AMP + H+ + N-((R)-4-Phosphopantothenoyl)-L-cysteine in the cytoplasm. (R)-4'-Phosphopantothenate:L-cysteine ligase (EC 6.3.2, 6.3.2.5), encoded by SCO1477.
Subsystem: CoA Biosynthesis

- 6 Oxidized ferredoxin + Hydrogen sulfide + 3 H2O <=> 8 H+ + Sulfite + 6 Reduced ferredoxin in the cytoplasm. Hydrogen-sulfide:ferredoxin oxidoreductase (EC 1.8.7.1), encoded by SCO6102.
Subsystem: Sulfur Cysteine and methionine metabolism

- Ammonium + chorismate => Pyruvate + H+ + H2O + Anthranilate in the cytoplasm. chorismate pyruvate-lyase (amino-accepting; anthranilate-forming) (EC 4.1.3.27), encoded by SCO3213 and (SCO3214 or SCO2043).
Subsystem: Phenylalanine, tyrosine and tryptophan biosynthesis

- Glyceraldehyde 3-phosphate + beta-D-Fructose 6-phosphate <=> D-Erythrose 4-phosphate + D-Xylulose 5-phosphate in the cytoplasm. beta-D-Fructose 6-phosphate:D-glyceraldehyde-3-phosphate glycolaldehyde transferase (EC 2.2.1.1), encoded by SCO1935 or SCO6497 or SCO6663.
Subsystem: Pentose phosphate pathway;Carbon fixation

- Maleic acid <=> Fumarate in the cytoplasm. Maleate cis-trans-isomerase (EC 5.2.1.1), encoded by SCO2823.
Subsystem: Aromatic Compounds Degradation, Nicotinic acid pathway

- H2O + Penicillin G <=> Phenylacetic acid + 6-Aminopenicillanate in the cytoplasm. Penicillin amidohydrolase (EC 3.5.1.11), encoded by SCO3184 or SCO4049.
Subsystem: penicillin breakdown

- H+ + 2-Oxobutanoate + CO2 + NADH <=> NAD+ + D-erythro-3-Methylmalate in the cytoplasm. (2R,3S)-3-methylmalate:NAD+ oxidoreductase, encoded by SCO5522.
Subsystem: Amino acid metabolism: Valine, Leucine and Isoleucine biosynthesis